One subsystem of 521097.5 (emmamglass/Bacterial_Pathogens_GENRE_Database), a genome-scale metabolic model of Capnocytophaga ochracea DSM 7271: 14 reactions and 10 genes.
The model file names no subsystems; reactions are grouped by the subsystem or pathway that their identifiers have in BiGG, VMH, KEGG or MetaCyc, so a group may be only a fragment of its pathway.
The model names genes by KEGG entries, such as gaa:HX109_08920. These are probably homologs, not this organism's own genes.

reaction | equation | compartment | EC | gene rule | PMID
2-Methylbutanoyl-Coa:(Acceptor) Oxidoreductase | 2-Methylbutyryl-CoA + A <-> Tiglyl-CoA + AH2 | cytosol | 1.3.8.1, 1.3.99.12, 1.3.99.3 | gaa:HX109_08920 or fnu:FN1424 | -
2-methylpropanoyl-CoA:(acceptor) 2,3-oxidoreductase | Isobutyryl-CoA + A <-> Methacrylyl-CoA + AH2 | cytosol | 1.3.8.1, 1.3.99.-, 1.3.99.12 | gaa:HX109_08920 or fnu:FN1424 | -
Beta-Methylcrotonyl-Coa Carboxylase | Dimethylacryloyl-CoA + ATP + H2CO3 -> 3-Methylglutaconyl-CoA + ADP + Phosphate + H+ | cytosol | 6.4.1.4 | col:AM608_01020 | -
Methylglutaconyl-Coa Hydratase | HMG-CoA <-> H2O + 3-Methylglutaconyl-CoA | cytosol | 4.2.1.18 | col:AM608_03655 | -
Valine Transaminase | L-Valine + 2-Oxoglutarate <-> L-Glutamate + 3-Methyl-2-oxobutanoate | cytosol | 2.6.1.42, 2.6.1.6 | col:AM608_06475 or coc:Coch_1601 | -
Isoleucine Transaminase | L-Isoleucine + 2-Oxoglutarate <-> L-Glutamate + 3MOP | cytosol | 2.6.1.42 | col:AM608_06475 or coc:Coch_1601 | -
BRANCHED-CHAINAMINOTRANSFERLEU-RXN | L-Leucine + 2-Oxoglutarate <-> L-Glutamate + 4MOP | cytosol | 2.6.1.42, 2.6.1.6, 2.6.1.67 | col:AM608_06475 or coc:Coch_1601 | -
3-methyl-2-oxobutanoate dehydrogenase, 4-Methyl-2-oxopentanoate transforming | TPP + 4MOP + H+ <-> 3-Methyl-1-hydroxybutyl-TPP + CO2 | cytosol | 1.2.4.4 | apib:G8C43_03220 or sta:STHERM_c19760 or nba:CUN60_05185 | -
rxn07433 | Lipoamide + 3-Methyl-1-hydroxybutyl-TPP <-> S-(3-Methylbutanoyl)-dihydrolipoamide-E + TPP + H+ | cytosol | 1.2.4.4 | apib:G8C43_03220 or sta:STHERM_c19760 or nba:CUN60_05185 | -
rxn07435 | Lipoamide + 2-Methyl-1-hydroxybutyl-TPP <-> S-(2-Methylbutanoyl)-dihydrolipoamide-E + TPP + H+ | cytosol | 1.2.4.4 | apib:G8C43_03220 or sta:STHERM_c19760 or nba:CUN60_05185 | -
3-methyl-2-oxobutanoate dehydrogenase, 3-Methyl-2-oxopentanoate transforming | 3MOP + TPP + H+ <-> CO2 + 2-Methyl-1-hydroxybutyl-TPP | cytosol | 1.2.4.4 | apib:G8C43_03220 or sta:STHERM_c19760 or nba:CUN60_05185 | -
3-methyl-2-oxobutanoate dehydrogenase, 2-Methyl-1-hydroxypropyl-ThPP transforming | 2-Methyl-1-hydroxypropyl-TPP + Lipoamide <-> TPP + S-(2-Methylpropionyl)-dihydrolipoamide | cytosol | 1.2.4.4 | apib:G8C43_03220 or sta:STHERM_c19760 or nba:CUN60_05185 | -
3-methyl-2-oxobutanoate dehydrogenase | TPP + H+ + 3-Methyl-2-oxobutanoate <-> CO2 + 2-Methyl-1-hydroxypropyl-TPP | cytosol | 1.2.4.4 | apib:G8C43_03220 or sta:STHERM_c19760 or nba:CUN60_05185 | -
(R)-Methylmalonyl-Coa Coa-Carbonylmutase | L-methylmalonyl-CoA <-> Succinyl-CoA | cytosol | 5.4.99.2 | coc:Coch_1803 | -

Genes: gaa:HX109_08920, fnu:FN1424, apib:G8C43_03220, sta:STHERM_c19760, nba:CUN60_05185, col:AM608_01020, col:AM608_06475, coc:Coch_1601, coc:Coch_1803, col:AM608_03655

Subsystem: Valine, leucine and isoleucine degradation